1122979.3 (emmamglass/bacterialvaginosis_interactions): Histidine metabolism
Organism: Prevotella amnii DSM 23384 = JCM 14753
4 reactions and 3 genes.
The model file names no subsystems; reactions are grouped by the subsystem or pathway that their identifiers have in BiGG, VMH, KEGG or MetaCyc, so a group may be only a fragment of its pathway.
Identifiers like tpi:TREPR_3204 are KEGG genes, often of other species, which seem to stand in for this genome's matching genes.

- L-Histidinol + NAD <-> NADH + H+ + L-Histidinal in the cytosol. Histidinol dehydrogenase (EC 1.1.1.23), encoded by tpi:TREPR_3204.
- L-Histidinal + H2O + NAD <-> L-Histidine + NADH + 2 H+ in the cytosol. Histidinal dehydrogenase (EC 1.1.1.23), encoded by tpi:TREPR_3204.
- 5-Formiminotetrahydrofolate + L-Glutamate <-> N-Formimino-L-glutamate + Tetrahydrofolate in the cytosol. 5-Formiminotetrahydrofolate:L-glutamate N-formiminotransferase (EC 2.1.2.5), encoded by pit:PIN17_A1822.
- imidazole acetol-phosphate + L-Glutamate <-> L-histidinol-phosphate + 2-Oxoglutarate in the cytosol. 5-Amino-2-oxopentanoate:2-oxoglutarate aminotransferase (EC 2.6.1.9), encoded by pdt:Prede_0674.